cochliobolus_maize_leaf_community (niazchebuet/mazie_CH): Valine, leucine, and isoleucine metabolism
Organism: an organism or community that the file does not name
6 reactions and 5 genes.
The model file names no subsystems; reactions are grouped by the subsystem or pathway that their identifiers have in BiGG, VMH, KEGG or MetaCyc, so a group may be only a fragment of its pathway.

reaction | equation | compartment | EC | gene rule | PMID
Ketol-acid reductoisomerase | 2-Acetolactate (mitochondrial) + NADPH (mitochondrial) ⇌ (R)-2,3-Dihydroxy-3-methylbutanoate (mitochondrial) + NADP+ (mitochondrial) | mitochondrion | 1.1.1.86 | 412247 | -
Ketol-acid reductoisomerase | (S)-2-Aceto-2-hydroxybutanoate (mitochondrial) + NADPH (mitochondrial) ⇌ (R)-2,3-Dihydroxy-3-methylpentanoate (mitochondrial) + NADP+ (mitochondrial) | mitochondrion | 1.1.1.86 | 412247 | -
Alpha-isopropylmalate synthase (2-isopropylmalate synthase) | Acetyl coenzyme A + Water (mitochondrial) + 2-Oxoisovalerate (mitochondrial) → 2-Isopropylmalic acid (mitochondrial) + CoA | mitochondrion | 2.3.3.13 | 406929 or 406929 | -
3-isopropylmalate dehydratase | 2-Isopropylmalic acid (mitochondrial) ⇌ (2R,3S)-3-isopropylmalate | mitochondrion | 4.2.1.33 | 411255 | -
Beta-IPM (isopropylmalate) dehydrogenase (leu2A and leu2B) | (2R,3S)-3-isopropylmalate + NAD+ (mitochondrial) ⇌ 3-Carboxy-4-methyl-2-oxopentanoate (mitochondrial) + NADH (mitochondrial) | mitochondrion | 1.1.1.85 | 260518 | -
RNBC_43 | Fumarate (mitochondrial) + FADH2 (mitochondrial) ⇌ FAD (mitochondrial) + Succinate (mitochondrial) | mitochondrion | 1.3.5.1, 1.3.99.1 | 401263 | -